Pyrimidine synthesis in Clostridium acetobutylicum EA 2018
Subsystem of AGORA2 Clostridium acetobutylicum EA 2018, a genome-scale metabolic model of Clostridium acetobutylicum EA 2018, version 2.01. It holds 10 reactions and 14 genes.

1. Carbamoyl-Phosphate Synthase (Glutamine-Hydrolysing), EC 6.3.5.5
   2 ATP + L-glutamine + Water + Bicarbonate -> 2 ADP + Carbamoyl phosphate + L-glutamate + 2 proton + hydrogenphosphate  (cytosol)
   Genes: 863638.3.2683_1.peg or 863638.3.2684_4.peg
   Rhea 18636; KEGG R00575; MetaNetX MNXR96485

2. aspartate carbamoyltransferase, EC 2.1.3.2
   L-aspartate + Carbamoyl phosphate -> N-Carbamoyl-L-aspartate + proton + hydrogenphosphate  (cytosol)
   Genes: 863638.3.2693_5.peg
   Rhea 20016; KEGG R01397; MetaNetX MNXR96080

3. Dihydroorotase, EC 3.5.2.3
   (S)-dihydroorotate + Water <-> N-Carbamoyl-L-aspartate + proton  (cytosol)
   Genes: 863638.3.543_6.peg
   Rhea 24299; KEGG R01993; MetaNetX MNXR97428

4. CTP Synthase (Glutamine), EC 6.3.4.2
   ATP + L-glutamine + Water + UTP -> ADP + CTP + L-glutamate + 2 proton + hydrogenphosphate  (cytosol)
   Genes: 863638.3.2928_19.peg
   Rhea 26429; KEGG R00573; MetaNetX MNXR96945

5. Orotidine-5-phosphate pyrophosphate phosphoribosyltransferase, EC 2.4.2.10
   Orotate + 5-Phospho-alpha-D-ribose 1-diphosphate -> Orotidine 5-phosphate + Diphosphate  (cytosol)
   Genes: 863638.3.28_13.peg
   MetaNetX MNXR69599

6. Orotidine-5-Phosphate Decarboxylase, EC 4.1.1.23
   proton + Orotidine 5-phosphate -> Carbon dioxide + UMP  (cytosol)
   Genes: 863638.3.2691_14.peg
   Rhea 11599; KEGG R00965; MetaNetX MNXR102190

7. Uridine Kinase (ATP:Uridine), EC 2.7.1.213, 2.7.1.48
   ATP + Uridine -> ADP + proton + UMP  (cytosol)
   Genes: CEA_RS03600
   KEGG R00964; MetaNetX MNXR105162

8. uridine kinase (GTP:Uridine), EC 2.7.1.48
   GTP + Uridine -> GDP + proton + UMP  (cytosol)
   Genes: CEA_RS03600
   KEGG R00968; MetaNetX MNXR105163

9. uridine kinase (ITP:Uridine), EC 2.7.1.48
   ITP(3-) + Uridine -> proton + IDP(3-) + UMP  (cytosol)
   Genes: CEA_RS03600
   KEGG R00970; MetaNetX MNXR105164

10. yUMP synthetase, EC 4.2.1.70
   alpha-D-Ribose 5-phosphate + uracil <-> Water + Pseudouridine 5-phosphate  (cytosol)
   Genes: (CEA_RS15845 and CEA_RS09280) or (CEA_RS10825 and CEA_RS09505 and CEA_RS13735 and unknown gene and CEA_RS05335 and unknown gene)
   MetaNetX MNXR70083